AGORA 1.03 Desulfovibrio piger ATCC 29098: Others
Organism: Desulfovibrio piger ATCC 29098
3 reactions and 2 genes.

reaction | equation | compartment | EC | gene rule | PMID
PRODTHLOX: NADPH protein-disulfide oxidoreductase | NADP+ + Protein dithiol ⇌ H+ + NADPH + Protein disulfide | cytosol | - | 411464.8.peg.442 | -
RE3351C | 5-Hydroxyisourate + H2O ⇌ (R)-Allantoin + CO2 | cytosol | - | - | -
TRDOXOX: Peptide-methionine thioredoxin-disulfide S-oxidoreductase | H2O + Peptide-L-methionine + Oxidized thioredoxin ⇌ Peptide-L-methionine (R)-S-oxide + Reduced thioredoxin | cytosol | - | 411464.8.peg.1167 | -